One subsystem of Homo sapiens (draeger-lab/SBTabEditor), a genome-scale metabolic model of Homo sapiens: 9 reactions and 10 genes.

reaction | equation | compartment | EC | gene rule | PMID
FAD diphosphatase | FAD + H2O → AMP + FMN + 2 H+ | cytosol | 3.6.1.18, 3.6.1.9 | ENPP1 or ENPP3 | -
Acid phosphatase (FMN) | FMN + H2O → Phosphate + Riboflavin | cytosol | 3.1.3.102, 3.1.3.2 | ACP6 or ACP1 or ACP1 or ACP1 or ACP3 or ACP5 | -
Riboflavin kinase | ATP + Riboflavin → ADP + FMN + H+ | cytosol | 2.7.1.26 | RFK | -
FMN adenylyltransferase | ATP + FMN + H+ → FAD + Diphosphate | cytosol | 2.7.7.2 | FLAD1 or FLAD1 | -
FAD reductase | FAD + H+ + NADH → FADH2 + NAD+ | cytosol | 1.5.1.36, 1.5.1.37, 1.5.1.45 | - | -
FAD diphosphatase | FAD + H2O → AMP + FMN + 2 H+ | extracellular space | 3.6.1.18, 3.6.1.9 | ENPP1 | -
Ferroxidase | 4 Fe2+ + 4 H+ + O2 → 4 Iron (Fe3+) + 2 H2O | cytosol | 1.16.3.1 | HEPH | -
Nicotinamide ribonucleotide phosphohydrolase | H2O + NMN → Phosphate + N Ribosylnicotinamide | cytosol | 3.1.3.-, 3.1.3.5 | - | -
FAD reductase | FAD + H+ + NADPH → FADH2 + NADP+ | cytosol | 1.5.1.30, 1.5.1.45 | BLVRB | -

Subsystem: Vitamin B2 metabolism